Cobalamin transport and metabolism - Chryseobacterium sp.
KEGG pathway chra04980
Organism: Chryseobacterium sp. (Prokaryotes > Bacteria > Bacteroidota > Chryseobacterium)
Projected from a reference pathway through KEGG orthologs, so not all of it need apply to this organism.
Only part of this genome's gene assignments is listed here.
Class: Organismal Systems > Digestive system

Interactions and regulation (reference wiring, genes placed by orthology)
Key: -> activation, -| inhibition, => induced expression, =| repressed expression, --- binding, -+- dissociation, ..> indirect effect, -/- lost interaction, ... state change.
F7R58_04350 [MMAB] -> Cob(II)alamin (binding/association)
Cobamide coenzyme -> scpA/F7R58_04570 [MUT]
Cobamide coenzyme --- meaB
meaB --- scpA/F7R58_04570 [MUT]

Genes
F7R58_04350: cob(I)yrinic acid a,c-diamide adenosyltransferase [K00798; EC 2.5.1.17]
scpA (F7R58_00730): methylmalonyl-CoA mutase [K01847; EC 5.4.99.2]
F7R58_04570: methylmalonyl-CoA mutase [K01847; EC 5.4.99.2]
meaB (F7R58_00745): GTPase [K07588; EC 3.6.5.-]
